# Cardiolipin Biosynthesis CL(a-13:0/i-17:0/a-13:0/a-25:0) (SMP0046891, PW047797)

Organism: Homo sapiens
Category: Disease

## Description
Cardiolipin (CL) is an important component of the inner mitochondrial membrane where it constitutes about 20% of the total lipid composition. It is essential for the optimal function of numerous enzymes that are involved in mitochondrial energy metabolism. (Wikipedia) Cardiolipin biosynthesis occurs mainly in the mitochondria, but there also exists an alternative synthesis route for CDP-diacylglycerol that takes place in the endoplasmic reticulum. This second route may supplement this pathway. All membrane-localized enzymes are coloured dark green in the image. First, dihydroxyacetone phosphate (or glycerone phosphate) from glycolysis is used by the cytosolic enzyme glycerol-3-phosphate dehydrogenase [NAD(+)] to synthesize sn-glycerol 3-phosphate. Second, the mitochondrial outer membrane enzyme glycerol-3-phosphate acyltransferase esterifies an acyl-group to the sn-1 position of sn-glycerol 3-phosphate to form 1-acyl-sn-glycerol 3-phosphate (lysophosphatidic acid or LPA). Third, the enzyme 1-acyl-sn-glycerol-3-phosphate acyltransferase converts LPA into phosphatidic acid (PA or 1,2-diacyl-sn-glycerol 3-phosphate) by esterifying an acyl-group to the sn-2 position of the glycerol backbone. PA is then transferred to the inner mitochondrial membrane to continue cardiolipin synthesis. Fourth, magnesium-dependent phosphatidate cytidylyltransferase catalyzes the conversion of PA into CDP-diacylglycerol. Fifth, CDP-diacylglycerol--glycerol-3-phosphate 3-phosphatidyltransferase synthesizes phosphatidylglycerophosphate (PGP). Sixth, phosphatidylglycerophosphatase and protein-tyrosine phosphatase dephosphorylates PGP to form phosphatidylglycerol (PG). Last, cardiolipin synthase catalyzes the synthesis of cardiolipin by transferring a phosphatidyl group from a second CDP-diacylglycerol to PG. It requires a divalent metal cation cofactor. Newly synthesized cardiolipins undergo remodeling, a process carried out by the enzyme tafazzin. A mutated tafazzin gene disrupts this post-synthetic remodeling and causes Barth syndrome (BTHS), an X-linked human disease (PMID: 16973164). BTHS patients seem to lack acyl specificity and consequently, many potential cardiolipin species can exist (PMID: 16226238).

## Reactions
1. NADH + Dihydroxyacetone phosphate + Hydrogen Ion => NAD + Glycerol 3-phosphate; enzyme: Glycerol-3-phosphate dehydrogenase [NAD(+)], cytoplasmic (GPD1)
2. Anteisotridecanoyl-CoA + Glycerol 3-phosphate => Coenzyme A + LPA(a-13:0/0:0); enzyme: Glycerol-3-phosphate acyltransferase 1, mitochondrial (GPAM)
3. Isoheptadecanoyl-CoA + LPA(a-13:0/0:0) => Coenzyme A + PA(a-13:0/i-17:0); enzyme: 1-acyl-sn-glycerol-3-phosphate acyltransferase epsilon (AGPAT5)
4. Cytidine triphosphate + PA(a-13:0/i-17:0) => CDP-DG(a-13:0/i-17:0) + Pyrophosphate; enzyme: Phosphatidate cytidylyltransferase 2 (CDS2); EC 2.7.7.41
5. CDP-DG(a-13:0/i-17:0) + Glycerol 3-phosphate => Cytidine monophosphate + PGP(a-13:0/i-17:0); enzyme: CDP-diacylglycerol--glycerol-3-phosphate 3-phosphatidyltransferase, mitochondrial (PGS1); EC 2.7.8.5
6. Water + PGP(a-13:0/i-17:0) => Phosphate + PG(a-13:0/i-17:0); enzyme: Phosphatidylglycerophosphatase and protein-tyrosine phosphatase 1 (PTPMT1)
7. CDP-DG(a-13:0/a-25:0) + PG(a-13:0/i-17:0) => Cytidine monophosphate + CL(a-13:0/i-17:0/a-13:0/a-25:0); enzyme: Cardiolipin synthase (CRLS1)

## Linked pathways
Glycolysis via Dihydroxyacetone phosphate

## Proteins
Phosphatidate cytidylyltransferase 2 (CDS2, O95674); Cardiolipin synthase (CRLS1, Q9UJA2); CDP-diacylglycerol--glycerol-3-phosphate 3-phosphatidyltransferase, mitochondrial (PGS1, Q32NB8); Glycerol-3-phosphate acyltransferase 1, mitochondrial (GPAM, Q9HCL2); Glycerol-3-phosphate dehydrogenase [NAD(+)], cytoplasmic (GPD1, P21695); Phosphatidylglycerophosphatase and protein-tyrosine phosphatase 1 (PTPMT1, Q8WUK0); 1-acyl-sn-glycerol-3-phosphate acyltransferase epsilon (AGPAT5, Q9NUQ2)

## Metabolites
Anteisotridecanoyl-CoA; CDP-DG(a-13:0/a-25:0); CDP-DG(a-13:0/i-17:0); CL(a-13:0/i-17:0/a-13:0/a-25:0); Coenzyme A; Cytidine monophosphate; Cytidine triphosphate; Dihydroxyacetone phosphate; Glycerol 3-phosphate; Hydrogen Ion; Isoheptadecanoyl-CoA; LPA(a-13:0/0:0); NAD; NADH; PA(a-13:0/i-17:0); PG(a-13:0/i-17:0); PGP(a-13:0/i-17:0); Phosphate; Pyrophosphate; Water

## References
PMID 16678169, PMID 21173190, PMID 22409430, PMID 18238778, PMID 16460752, PMID 24549054, PMID 7772607, PMID 14702039, PMID 17974005